Degradation of aromatic compounds - Corynebacterium liangguodongii
KEGG pathway clia01220
Organism: Corynebacterium liangguodongii (Prokaryotes > Bacteria > Actinomycetota > Corynebacterium)
The steps and any description are KEGG's general ones. This genome's genes are matched to them by orthology.
Class: Pathway map

Reactions:
- 2-Oxo-2,3-dihydrofuran-5-acetate => 3-Oxoadipate. 2-Oxo-2,3-dihydrofuran-5-acetate + H2O <=> 3-Oxoadipate (R02991, EC 3.1.1.24). Catalysed by 3-oxoadipate enol-lactonase: C3E79_08550.
- 2-Carboxy-2,5-dihydro-5-oxofuran-2-acetate => 2-Oxo-2,3-dihydrofuran-5-acetate. 2-Carboxy-2,5-dihydro-5-oxofuran-2-acetate <=> 2-Oxo-2,3-dihydrofuran-5-acetate + CO2 (R03470, EC 4.1.1.44). Catalysed by 4-carboxymuconolactone decarboxylase: C3E79_04835.
